GENE ASSOCIATION: PROTEIN CLASS: 2.7.4.6PROTEIN ASSOCIATION: in Lactococcus lactis
Subsystem of Lactococcus_lactis_MG1363 (cnapy-org/metabolic-pathway-maps), a genome-scale metabolic model of Lactococcus lactis. It holds 6 reactions.

reaction | equation | compartment | EC | gene rule | PMID
nucleoside diphosphate kinase ATPdADP | ATP + dADP <-> ADP + dATP | cytosol | 2.7.4.6 | - | -
nucleoside diphosphate kinase ATPdCDP | ATP + dCDP <-> ADP + dCTP | cytosol | 2.7.4.6 | - | -
nucleoside diphosphate kinase ATPdUDP | ATP + dUDP <-> ADP + dUTP | cytosol | 2.7.4.6 | - | -
nucleoside diphosphate kinase ATPdGDP | ATP + dGDP <-> ADP + dGTP | cytosol | 2.7.4.6 | - | -
nucleoside diphosphate kinase ATPUDP | ATP + UDP <-> ADP + UTP | cytosol | 2.7.4.6 | - | -
nucleoside diphosphate kinase ATPdTDP | ATP + dTDP <-> ADP + dTTP | cytosol | 2.7.4.6 | - | -